Sulfur metabolism in Klebsiella aerogenes KCTC 2190
Subsystem of EMBL GEMs Klebsiella aerogenes KCTC 2190, a genome-scale metabolic model of Klebsiella aerogenes KCTC 2190. It holds 4 reactions and 4 genes.
The model file names no subsystems; reactions are grouped by the subsystem or pathway that their identifiers have in BiGG, VMH, KEGG or MetaCyc, so a group may be only a fragment of its pathway.

1. FMNH2 dependent monooxygenase (FDMOtau)
   Reduced FMN + O2 + Taurine → Aminoacetaldehyde + FMN + H+ + H2O + Sulfite  (cytosol)
   Genes: YP_004593638.1

2. Aminoacetaldehyde oxidation (ALDD31)
   Aminoacetaldehyde + H2O + Nicotinamide adenine dinucleotide → Glycine + 2 H+ + Nicotinamide adenine dinucleotide - reduced  (cytosol)
   Genes: YP_004590415.1

3. Sulfite reductase (NADPH2) (SULRi), EC 1.8.1.2
   5 H+ + 3 Nicotinamide adenine dinucleotide phosphate - reduced + Sulfite → 3 H2O + Hydrogen sulfide + 3 Nicotinamide adenine dinucleotide phosphate  (cytosol)
   Genes: YP_004590598.1 and YP_004590599.1

4. Thiosulfate Reductase (TSULR3e), EC 2.8.1.3
   2 Reduced glutathione + Thiosulfate ⇌ Oxidized glutathione + Hydrogen sulfide + Sulfite  (cytosol)

Genes: YP_004590415.1, YP_004593638.1, YP_004590598.1, YP_004590599.1